# Arginine biosynthesis - Porphyromonas gingivalis W83
KEGG pathway pgi00220
Organism: Porphyromonas gingivalis W83 (Prokaryotes > Bacteria > Bacteroidota > Porphyromonas)
The steps and any description are KEGG's general ones. This genome's genes are matched to them by orthology.
Class: Metabolism > Amino acid metabolism

Reactions
- L-Glutamine => Carbamoyl phosphate. 2 ATP + L-Glutamine + HCO3- + H2O <=> 2 ADP + Orthophosphate + L-Glutamate + Carbamoyl phosphate (R00575, EC 6.3.5.5). Catalysed by carbamoyl-phosphate synthase large subunit: carB (PG_0530); carbamoyl-phosphate synthase small subunit: carA (PG_0529).
- L-Glutamate <=> Ammonia. L-Glutamate + NADP+ + H2O <=> 2-Oxoglutarate + Ammonia + NADPH + H+ (R00248, EC 1.4.1.4). Catalysed by glutamate dehydrogenase (NADP+): gdh (PG_1232).
- L-Glutamine => Ammonia. L-Glutamine + H2O <=> L-Glutamate + Ammonia (R00256, EC 6.3.5.5). Catalysed by carbamoyl-phosphate synthase large subunit: carB; carbamoyl-phosphate synthase small subunit: carA.
